Path2Models BMID000000142719: Fatty acid degradation
Organism: Pleurocapsa sp. PCC 7327
18 reactions and 7 genes.
The model assigns no subsystems; reactions are grouped by the KEGG pathway of their KEGG reaction, so a group may be only a fragment of its pathway. Arrows are two-way because the pipeline did not curate directions.

1. Palmitoyl-CoA:oxygen 2-oxidoreductase (MNXR54966_i), EC 1.3.3.6, 1.3.8.7, 1.3.8.8, 1.3.8.9, 1.3.99.-, 1.3.99.13, 1.3.99.3
   H(+) + palmitoyl-CoA + FAD ⇌ H(+) + FADH2 + (E)-hexadec-2-enoyl-CoA  (intracellular)
   Genes: Ple7327_3125
   KEGG R01279

2. Tetradecanoyl-CoA:(acceptor) 2,3-oxidoreductase (MNXR54965_i), EC 1.3.3.6, 1.3.8.7, 1.3.8.8, 1.3.8.9, 1.3.99.-, 1.3.99.13, 1.3.99.3
   H(+) + myristoyl-CoA(4-) + FAD ⇌ H(+) + FADH2 + trans-tetradec-2-enoyl-CoA  (intracellular)
   Genes: Ple7327_3125
   KEGG R03990

3. Lauroyl-CoA:(acceptor) 2,3-oxidoreductase (MNXR54964_i), EC 1.3.3.6, 1.3.8.7, 1.3.8.8, 1.3.99.-, 1.3.99.13, 1.3.99.3
   H(+) + lauroyl-CoA(4-) + FAD ⇌ H(+) + FADH2 + trans-dodec-2-enoyl-CoA(4-)  (intracellular)
   Genes: Ple7327_3125
   KEGG R03857

4. Decanoyl-CoA:(acceptor) 2,3-oxidoreductase (MNXR54963_i), EC 1.3.3.6, 1.3.8.7, 1.3.8.8, 1.3.99.-, 1.3.99.13, 1.3.99.3
   H(+) + FADH2 + trans-dec-2-enoyl-CoA ⇌ H(+) + decanoyl-CoA + FAD  (intracellular)
   Genes: Ple7327_3125
   KEGG R04754

5. Octanoyl-CoA:oxygen 2-oxidoreductase (MNXR54962_i), EC 1.3.3.6, 1.3.8.7, 1.3.8.8, 1.3.99.-, 1.3.99.13, 1.3.99.3
   H(+) + octanoyl-CoA(4-) + FAD ⇌ H(+) + FADH2 + trans-oct-2-enoyl-CoA  (intracellular)
   Genes: Ple7327_3125
   KEGG R03777

6. Hexanoyl-CoA:(acceptor) 2,3-oxidoreductase (MNXR54961_i), EC 1.3.3.6, 1.3.8.1, 1.3.8.7, 1.3.8.8, 1.3.99.-, 1.3.99.13, 1.3.99.2, 1.3.99.3
   H(+) + FADH2 + trans-hex-2-enoyl-CoA ⇌ H(+) + hexanoyl-CoA + FAD  (intracellular)
   Genes: Ple7327_3125
   KEGG R04751

7. Butanoyl-CoA:oxygen 2-oxidoreductase (MNXR54960_i), EC 1.3.3.6, 1.3.8.1, 1.3.8.7, 1.3.99.-, 1.3.99.2, 1.3.99.3
   H(+) + crotonoyl-CoA(4-) + FADH2 ⇌ H(+) + butanoyl-CoA + FAD  (intracellular)
   Genes: Ple7327_3125
   KEGG R01175

8. butanoyl-CoA:acetyl-CoA C-butanoyltransferase (MNXR343_i), EC 2.3.1.155, 2.3.1.16, 2.3.1.9
   CoA + 3-oxohexanoyl-CoA ⇌ acetyl-CoA(4-) + butanoyl-CoA  (intracellular)
   Genes: Ple7327_4011
   KEGG R01177

9. Acetyl-CoA:acetyl-CoA C-acetyltransferase (MNXR341_i), EC 2.3.1.16, 2.3.1.9
   CoA + acetoacetyl-CoA(4-) ⇌ 2 acetyl-CoA(4-)  (intracellular)
   Genes: Ple7327_4011
   KEGG R00238

10. (S)-3-Hydroxybutanoyl-CoA:NAD+ oxidoreductase (MNXR2899_i), EC 1.1.1.157, 1.1.1.211, 1.1.1.35
   H(+) + NADH(2-) + acetoacetyl-CoA(4-) ⇌ (S)-3-hydroxybutanoyl-CoA(4-) + NAD(+)  (intracellular)
   Genes: Ple7327_3128
   KEGG R01975

11. (S)-hydroxyhexanoyl-CoA:NAD+ oxidoreductase (MNXR2901_i), EC 1.1.1.211, 1.1.1.35
   H(+) + NADH(2-) + 3-oxohexanoyl-CoA ⇌ (S)-3-hydroxyhexanoyl-CoA + NAD(+)  (intracellular)
   Genes: Ple7327_3128
   KEGG R04748

12. (S)-hydroxyoctanoyl-CoA:NAD+ oxidoreductase (MNXR2902_i), EC 1.1.1.211, 1.1.1.35
   H(+) + NADH(2-) + 3-oxooctanoyl-CoA ⇌ (S)-3-hydroxyoctanoyl-CoA + NAD(+)  (intracellular)
   Genes: Ple7327_3128
   KEGG R04745

13. (S)-hydroxydecanoyl-CoA:NAD+ oxidoreductase (MNXR2903_i), EC 1.1.1.211, 1.1.1.35
   H(+) + NADH(2-) + 3-oxodecanoyl-CoA ⇌ (S)-3-hydroxydecanoyl-CoA + NAD(+)  (intracellular)
   Genes: Ple7327_3128
   KEGG R04743

14. (S)-3-hydroxydodecanoyl-CoA:NAD+ oxidoreductase (MNXR2904_i), EC 1.1.1.211, 1.1.1.35
   H(+) + NADH(2-) + 3-oxolauroyl-CoA ⇌ (S)-3-hydroxylauroyl-CoA + NAD(+)  (intracellular)
   Genes: Ple7327_3128
   KEGG R04741

15. primary_alcohol:NAD+ oxidoreductase (MNXR5765_i), EC 1.1.1.1, 1.1.1.71
   H(+) + NADH(2-) + aldehyde ⇌ NAD(+) + a primary alcohol  (intracellular)
   Genes: Ple7327_1659 or Ple7327_4402
   KEGG R00623, R07326

16. (S)-3-Hydroxytetradecanoyl-CoA:NAD+ oxidoreductase (MNXR2905_i), EC 1.1.1.211, 1.1.1.35
   H(+) + NADH(2-) + 3-oxotetradecanoyl-CoA ⇌ (S)-3-hydroxytetradecanoyl-CoA + NAD(+)  (intracellular)
   Genes: Ple7327_3128
   KEGG R04739

17. (S)-3-Hydroxyhexadecanoyl-CoA:NAD+ oxidoreductase (MNXR2906_i), EC 1.1.1.211, 1.1.1.35
   H(+) + NADH(2-) + 3-oxopalmitoyl-CoA(4-) ⇌ NAD(+) + (S)-3-hydroxypalmitoyl-CoA  (intracellular)
   Genes: Ple7327_3128
   KEGG R04737

18. Palmitate:CoA ligase (AMP-forming) (MNXR2003_i), EC 6.2.1.12, 6.2.1.3
   diphosphate(3-) + AMP + palmitoyl-CoA ⇌ palmitate + CoA + ATP  (intracellular)
   Genes: Ple7327_1436 or Ple7327_3129
   KEGG R01280